One subsystem of Lactobacillus odoratitofui DSM 19909 = JCM 15043 (Tjmoutinho/Lactobacillus), a genome-scale metabolic model of Secundilactobacillus odoratitofui DSM 19909 = JCM 15043: 110 reactions and 152 genes (part 1 of 2).
The model file names no subsystems; reactions are grouped by the subsystem or pathway that their identifiers have in BiGG, VMH, KEGG or MetaCyc, so a group may be only a fragment of its pathway.

- 2 H+ [cytosol] + H2 [cytosol] + Ubiquinone-8 [cytosol] -> 2 H+ [extracellular] + Ubiquinol-8 [cytosol]. hydrogenase (ubiquinone-8: 2 protons) (EC 1.18.99.1), encoded by 1423776_._3_._peg_._2585.
- H2O [cytosol] + ATP [cytosol] + L-methionine R-oxide [extracellular] -> ADP [cytosol] + Phosphate [cytosol] + H+ [cytosol] + L-methionine R-oxide [cytosol]. L-methionine R-oxide transport via ABC system, encoded by (1423776_._3_._peg_._227 or 1423776_._3_._peg_._3016 or 1423776_._3_._peg_._3017 or 1423776_._3_._peg_._3018) and (1423776_._3_._peg_._231 or 1423776_._3_._peg_._3015).
- H2O [cytosol] + ATP [cytosol] + Pb [cytosol] -> ADP [cytosol] + Phosphate [cytosol] + H+ [cytosol] + Pb [extracellular]. Lead (Pb+2) ABC transporter, encoded by 1423776_._3_._peg_._1293 or 1423776_._3_._peg_._1297 or 1423776_._3_._peg_._1298 or 1423776_._3_._peg_._1299 or 1423776_._3_._peg_._1300 or 1423776_._3_._peg_._944.
- Glycine [extracellular] + H+ [extracellular] <-> Glycine [cytosol] + H+ [cytosol]. glycine transport in/out via proton symport (EC 2.A.3.1.-), encoded by 1423776_._3_._peg_._2739 or 1423776_._3_._peg_._2740 or 1423776_._3_._peg_._2741 or 1423776_._3_._peg_._327.
- H2O [cytosol] + ATP [cytosol] + L-alanylglycine [extracellular] -> ADP [cytosol] + Phosphate [cytosol] + H+ [cytosol] + L-alanylglycine [cytosol]. oligopeptide-transporting ATPase (EC 3.6.3.23, 3.A.1.5.-), encoded by 1423776_._3_._peg_._2018 or 1423776_._3_._peg_._2016 or 1423776_._3_._peg_._2017 or (1423776_._3_._peg_._1007 or 1423776_._3_._peg_._1383 or 1423776_._3_._peg_._1385 or 1423776_._3_._peg_._1416 or 1423776_._3_._peg_._1417 or 1423776_._3_._peg_._1418 or 1423776_._3_._peg_._1497 or 1423776_._3_._peg_._1571 or 1423776_._3_._peg_._1589 or 1423776_._3_._peg_._1773 or 1423776_._3_._peg_._2008 or 1423776_._3_._peg_._2009 or 1423776_._3_._peg_._2010 or 1423776_._3_._peg_._2463 or 1423776_._3_._peg_._2465 or 1423776_._3_._peg_._2559 or 1423776_._3_._peg_._2560 or 1423776_._3_._peg_._316 or 1423776_._3_._peg_._317 or 1423776_._3_._peg_._3454 or 1423776_._3_._peg_._3583 or 1423776_._3_._peg_._3584 or 1423776_._3_._peg_._640 or 1423776_._3_._peg_._687 or 1423776_._3_._peg_._689).
- H2O [cytosol] + ATP [cytosol] + ala-L-Thr-L [extracellular] -> ADP [cytosol] + Phosphate [cytosol] + H+ [cytosol] + ala-L-Thr-L [cytosol]. Dipeptide transport via ABC system (ala-thr) (EC 3.A.1.5.-), encoded by 1423776_._3_._peg_._2018 or 1423776_._3_._peg_._2016 or 1423776_._3_._peg_._2017 or (1423776_._3_._peg_._1007 or 1423776_._3_._peg_._1383 or 1423776_._3_._peg_._1385 or 1423776_._3_._peg_._1416 or 1423776_._3_._peg_._1417 or 1423776_._3_._peg_._1418 or 1423776_._3_._peg_._1497 or 1423776_._3_._peg_._1571 or 1423776_._3_._peg_._1589 or 1423776_._3_._peg_._1773 or 1423776_._3_._peg_._2008 or 1423776_._3_._peg_._2009 or 1423776_._3_._peg_._2010 or 1423776_._3_._peg_._2463 or 1423776_._3_._peg_._2465 or 1423776_._3_._peg_._2559 or 1423776_._3_._peg_._2560 or 1423776_._3_._peg_._316 or 1423776_._3_._peg_._317 or 1423776_._3_._peg_._3454 or 1423776_._3_._peg_._3583 or 1423776_._3_._peg_._3584 or 1423776_._3_._peg_._640 or 1423776_._3_._peg_._687 or 1423776_._3_._peg_._689).
- H2O [cytosol] + ATP [cytosol] + ala-L-glu-L [extracellular] -> ADP [cytosol] + Phosphate [cytosol] + H+ [cytosol] + ala-L-glu-L [cytosol]. Dipeptide transport via ABC system (ala-glu) (EC 3.A.1.5.-), encoded by 1423776_._3_._peg_._2018 or 1423776_._3_._peg_._2016 or 1423776_._3_._peg_._2017 or (1423776_._3_._peg_._1007 or 1423776_._3_._peg_._1383 or 1423776_._3_._peg_._1385 or 1423776_._3_._peg_._1416 or 1423776_._3_._peg_._1417 or 1423776_._3_._peg_._1418 or 1423776_._3_._peg_._1497 or 1423776_._3_._peg_._1571 or 1423776_._3_._peg_._1589 or 1423776_._3_._peg_._1773 or 1423776_._3_._peg_._2008 or 1423776_._3_._peg_._2009 or 1423776_._3_._peg_._2010 or 1423776_._3_._peg_._2463 or 1423776_._3_._peg_._2465 or 1423776_._3_._peg_._2559 or 1423776_._3_._peg_._2560 or 1423776_._3_._peg_._316 or 1423776_._3_._peg_._317 or 1423776_._3_._peg_._3454 or 1423776_._3_._peg_._3583 or 1423776_._3_._peg_._3584 or 1423776_._3_._peg_._640 or 1423776_._3_._peg_._687 or 1423776_._3_._peg_._689).
- Phosphoenolpyruvate [cytosol] + Salicin [extracellular] <-> Pyruvate [cytosol] + Salicin-6P [cytosol]. salicin transport via PEP:Pyr PTS, encoded by 1423776_._3_._peg_._2677 or 1423776_._3_._peg_._2678.
- Phosphoenolpyruvate [cytosol] + GLUM [extracellular] <-> Pyruvate [cytosol] + D-Glucosamine phosphate [cytosol]. D-glucosamine transport via PEP:Pyr PTS, encoded by 1423776_._3_._peg_._2677 or 1423776_._3_._peg_._2678.
- Phosphoenolpyruvate [cytosol] + D-Fructose [extracellular] <-> Pyruvate [cytosol] + D-fructose-1-phosphate [cytosol]. D-fructose transport via PEP:Pyr PTS, encoded by 1423776_._3_._peg_._2677 or 1423776_._3_._peg_._2678.
- Phosphoenolpyruvate [cytosol] + D-Mannitol [extracellular] <-> Pyruvate [cytosol] + D-mannitol-1-phosphate [cytosol]. mannitol transport via PEP:Pyr PTS, encoded by 1423776_._3_._peg_._2677 or 1423776_._3_._peg_._2678.
- Phosphoenolpyruvate [cytosol] + Maltose [extracellular] <-> Pyruvate [cytosol] + maltose-6-phosphate [cytosol]. maltose transport via PEP:Pyr PTS, encoded by 1423776_._3_._peg_._2677 or 1423776_._3_._peg_._2678.
- Phosphoenolpyruvate [cytosol] + Sucrose [extracellular] <-> Pyruvate [cytosol] + 6-Phosphosucrose [cytosol]. sucrose transport via PEP:Pyr PTS, encoded by 1423776_._3_._peg_._2677 or 1423776_._3_._peg_._2678.
- Phosphoenolpyruvate [cytosol] + Dulcose [extracellular] <-> Pyruvate [cytosol] + Galactitol 1-phosphate [cytosol]. Galactitol transport via PEP:Pyr PTS, encoded by 1423776_._3_._peg_._2677 or 1423776_._3_._peg_._2678.
- Phosphoenolpyruvate [cytosol] + N-Acetyl-D-glucosamine [extracellular] <-> Pyruvate [cytosol] + N-Acetyl-D-glucosamine 6-phosphate [cytosol]. N-Acetyl-D-glucosamine transport via PEP:Pyr PTS, encoded by 1423776_._3_._peg_._2677 or 1423776_._3_._peg_._2678.
- Phosphoenolpyruvate [cytosol] + Ursin [extracellular] <-> Pyruvate [cytosol] + Arbutin-6P [cytosol]. arbutin transport via PEP:Pyr PTS, encoded by 1423776_._3_._peg_._2677 or 1423776_._3_._peg_._2678.
- Phosphoenolpyruvate [cytosol] + Sorbitol [extracellular] <-> Pyruvate [cytosol] + Sorbitol 6-phosphate [cytosol]. D-sorbitol transport via PEP:Pyr PTS, encoded by 1423776_._3_._peg_._2677 or 1423776_._3_._peg_._2678.
- Phosphoenolpyruvate [cytosol] + D-Mannose [extracellular] <-> Pyruvate [cytosol] + D-mannose-6-phosphate [cytosol]. D-mannose transport via PEP:Pyr PTS, encoded by (1423776_._3_._peg_._3166 or 1423776_._3_._peg_._3167) or ((1423776_._3_._peg_._2677 or 1423776_._3_._peg_._2678) and (1423776_._3_._peg_._3162 or 1423776_._3_._peg_._3163) and (1423776_._3_._peg_._3162 or 1423776_._3_._peg_._3163) and 1423776_._3_._peg_._3164).
- D-Glucose [extracellular] + Phosphoenolpyruvate [cytosol] <-> Pyruvate [cytosol] + D-glucose-6-phosphate [cytosol]. D-glucose transport via PEP:Pyr PTS, encoded by 1423776_._3_._peg_._2677 or 1423776_._3_._peg_._2678.
- Phosphoenolpyruvate [cytosol] + TRHL [extracellular] <-> Pyruvate [cytosol] + Trehalose 6-phosphate [cytosol]. trehalose transport via PEP:Pyr PTS, encoded by 1423776_._3_._peg_._2677 or 1423776_._3_._peg_._2678.
- H2O [cytosol] + ATP [cytosol] + Cd2+ [cytosol] -> ADP [cytosol] + Phosphate [cytosol] + H+ [cytosol] + Cd2+ [extracellular]. Cadmium-translocating P-type ATPase (EC 3.6.3.3, 3.6.3.46, 3.A.3.-.-), encoded by 1423776_._3_._peg_._1293 or 1423776_._3_._peg_._1297 or 1423776_._3_._peg_._1298 or 1423776_._3_._peg_._1299 or 1423776_._3_._peg_._1300 or 1423776_._3_._peg_._944.
- H2O [cytosol] -> H2O [extracellular]. H2Ot5, no gene assigned.
- L-Glutamate [extracellular] + Na+ [extracellular] <-> L-Glutamate [cytosol] + Na+ [cytosol]. Na+/glutamate symport, encoded by 1423776_._3_._peg_._3601 or 1423776_._3_._peg_._3602.
- L-Glutamate [extracellular] + H+ [extracellular] <-> L-Glutamate [cytosol] + H+ [cytosol]. GLUt2, encoded by 1423776_._3_._peg_._3.
- NADH [cytosol] + NADP [cytosol] + 2 H+ [extracellular] <-> NAD [cytosol] + NADPH [cytosol] + 2 H+ [cytosol]. NAD(P) transhydrogenase (EC 1.6.1.1), encoded by (1423776_._3_._peg_._2176 or 1423776_._3_._peg_._2177) and (1423776_._3_._peg_._2178 or 1423776_._3_._peg_._2179 or 1423776_._3_._peg_._2180).
- H+ [extracellular] + L-Arabinose [extracellular] <-> H+ [cytosol] + L-Arabinose [cytosol]. L-arabinose transport via proton symport, encoded by 1423776_._3_._peg_._2076 or 1423776_._3_._peg_._2077.
- H2O [cytosol] + ATP [cytosol] + Cys-Gly [extracellular] -> ADP [cytosol] + Phosphate [cytosol] + H+ [cytosol] + Cys-Gly [cytosol]. oligopeptide-transporting ATPase (EC 3.6.3.23, 3.A.1.5.-), encoded by 1423776_._3_._peg_._2018 or 1423776_._3_._peg_._2016 or 1423776_._3_._peg_._2017 or (1423776_._3_._peg_._1007 or 1423776_._3_._peg_._1383 or 1423776_._3_._peg_._1385 or 1423776_._3_._peg_._1416 or 1423776_._3_._peg_._1417 or 1423776_._3_._peg_._1418 or 1423776_._3_._peg_._1497 or 1423776_._3_._peg_._1571 or 1423776_._3_._peg_._1589 or 1423776_._3_._peg_._1773 or 1423776_._3_._peg_._2008 or 1423776_._3_._peg_._2009 or 1423776_._3_._peg_._2010 or 1423776_._3_._peg_._2463 or 1423776_._3_._peg_._2465 or 1423776_._3_._peg_._2559 or 1423776_._3_._peg_._2560 or 1423776_._3_._peg_._316 or 1423776_._3_._peg_._317 or 1423776_._3_._peg_._3454 or 1423776_._3_._peg_._3583 or 1423776_._3_._peg_._3584 or 1423776_._3_._peg_._640 or 1423776_._3_._peg_._687 or 1423776_._3_._peg_._689).
- H+ [extracellular] + GLCN [extracellular] <-> H+ [cytosol] + GLCN [cytosol]. D-gluconate transport via proton symport, reversible, encoded by 1423776_._3_._peg_._2622 or 1423776_._3_._peg_._679 or 1423776_._3_._peg_._680 or 1423776_._3_._peg_._681 or 1423776_._3_._peg_._682.
- NH3 [extracellular] <-> NH3 [cytosol]. Ammonia transport via diffusion, encoded by 1423776_._3_._peg_._3424.
- L-Arginine [extracellular] + Ornithine [cytosol] <-> L-Arginine [cytosol] + Ornithine [extracellular]. arginine/ornithine antiporter, encoded by 1423776_._3_._peg_._1436 or 1423776_._3_._peg_._1574 or 1423776_._3_._peg_._1575 or 1423776_._3_._peg_._193 or 1423776_._3_._peg_._194 or 1423776_._3_._peg_._2443.
- H2O [cytosol] + ATP [cytosol] + Fe2+ [extracellular] -> ADP [cytosol] + Phosphate [cytosol] + H+ [cytosol] + Fe2+ [cytosol]. iron (II) transport via ABC system, encoded by 1423776_._3_._peg_._908 or 1423776_._3_._peg_._909 or 1423776_._3_._peg_._910.
- H2O [cytosol] + ATP [cytosol] + Gly-Met [extracellular] -> ADP [cytosol] + Phosphate [cytosol] + H+ [cytosol] + Gly-Met [cytosol]. oligopeptide-transporting ATPase (EC 3.6.3.23, 3.A.1.5.-), encoded by 1423776_._3_._peg_._2018 or 1423776_._3_._peg_._2016 or 1423776_._3_._peg_._2017 or (1423776_._3_._peg_._1007 or 1423776_._3_._peg_._1383 or 1423776_._3_._peg_._1385 or 1423776_._3_._peg_._1416 or 1423776_._3_._peg_._1417 or 1423776_._3_._peg_._1418 or 1423776_._3_._peg_._1497 or 1423776_._3_._peg_._1571 or 1423776_._3_._peg_._1589 or 1423776_._3_._peg_._1773 or 1423776_._3_._peg_._2008 or 1423776_._3_._peg_._2009 or 1423776_._3_._peg_._2010 or 1423776_._3_._peg_._2463 or 1423776_._3_._peg_._2465 or 1423776_._3_._peg_._2559 or 1423776_._3_._peg_._2560 or 1423776_._3_._peg_._316 or 1423776_._3_._peg_._317 or 1423776_._3_._peg_._3454 or 1423776_._3_._peg_._3583 or 1423776_._3_._peg_._3584 or 1423776_._3_._peg_._640 or 1423776_._3_._peg_._687 or 1423776_._3_._peg_._689).
- H2O [cytosol] + ATP [cytosol] + Phosphate [extracellular] <-> ADP [cytosol] + 2 Phosphate [cytosol] + H+ [cytosol]. phosphate-transporting ATPase (EC 3.6.3.27, 3.A.1.7.-, 7.3.2.1), encoded by (1423776_._3_._peg_._3257 or 1423776_._3_._peg_._3258 or 1423776_._3_._peg_._3613) and (1423776_._3_._peg_._3259 or 1423776_._3_._peg_._3611 or 1423776_._3_._peg_._3612) and (1423776_._3_._peg_._3260 or 1423776_._3_._peg_._3261 or 1423776_._3_._peg_._3262 or 1423776_._3_._peg_._3608 or 1423776_._3_._peg_._3609 or 1423776_._3_._peg_._3610) and (1423776_._3_._peg_._3615 or 1423776_._3_._peg_._3616).
- H2O [cytosol] + ATP [cytosol] + L-Methionine [extracellular] -> ADP [cytosol] + Phosphate [cytosol] + L-Methionine [cytosol] + H+ [cytosol]. nonpolar-amino-acid-transporting ATPase (EC 3.6.3.22), encoded by (1423776_._3_._peg_._227 or 1423776_._3_._peg_._3016 or 1423776_._3_._peg_._3017 or 1423776_._3_._peg_._3018) and (1423776_._3_._peg_._231 or 1423776_._3_._peg_._3015).
- 0.5 O2 [cytosol] + 2.5 H+ [cytosol] + Ubiquinol-8 [cytosol] -> H2O [cytosol] + 2.5 H+ [extracellular] + Ubiquinone-8 [cytosol]. cytochrome oxidase bo3 (ubiquinol-8: 2.5 protons), encoded by 1423776_._3_._peg_._2585 and 1423776_._3_._peg_._2586.
- H2O [cytosol] + ATP [cytosol] + Choline sulfate [extracellular] -> ADP [cytosol] + Phosphate [cytosol] + H+ [cytosol] + Choline sulfate [cytosol]. Choline ABC transport, encoded by 1423776_._3_._peg_._1748.
- H2O [cytosol] + ATP [cytosol] + Zn2+ [extracellular] -> ADP [cytosol] + Phosphate [cytosol] + Zn2+ [cytosol] + H+ [cytosol]. zinc transport via ABC system (EC 3.A.1.15.-, 7.2.2.s), encoded by 1423776_._3_._peg_._3713.
- H2O [cytosol] + ATP [cytosol] + Choline [extracellular] -> ADP [cytosol] + Phosphate [cytosol] + H+ [cytosol] + Choline [cytosol]. choline transport via ABC system, encoded by 1423776_._3_._peg_._1748.
- H2O [cytosol] + ATP [cytosol] + ala-L-asp-L [extracellular] -> ADP [cytosol] + Phosphate [cytosol] + H+ [cytosol] + ala-L-asp-L [cytosol]. oligopeptide-transporting ATPase (EC 3.6.3.23, 3.A.1.5.-), encoded by 1423776_._3_._peg_._2018 or 1423776_._3_._peg_._2016 or 1423776_._3_._peg_._2017 or (1423776_._3_._peg_._1007 or 1423776_._3_._peg_._1383 or 1423776_._3_._peg_._1385 or 1423776_._3_._peg_._1416 or 1423776_._3_._peg_._1417 or 1423776_._3_._peg_._1418 or 1423776_._3_._peg_._1497 or 1423776_._3_._peg_._1571 or 1423776_._3_._peg_._1589 or 1423776_._3_._peg_._1773 or 1423776_._3_._peg_._2008 or 1423776_._3_._peg_._2009 or 1423776_._3_._peg_._2010 or 1423776_._3_._peg_._2463 or 1423776_._3_._peg_._2465 or 1423776_._3_._peg_._2559 or 1423776_._3_._peg_._2560 or 1423776_._3_._peg_._316 or 1423776_._3_._peg_._317 or 1423776_._3_._peg_._3454 or 1423776_._3_._peg_._3583 or 1423776_._3_._peg_._3584 or 1423776_._3_._peg_._640 or 1423776_._3_._peg_._687 or 1423776_._3_._peg_._689).
- H+ [extracellular] + 2-keto-3-deoxygluconate [extracellular] <-> H+ [cytosol] + 2-keto-3-deoxygluconate [cytosol]. 2-dehydro-3-deoxy-D-gluconate transport via proton symport, reversible, encoded by 1423776_._3_._peg_._1426.
- H2O [cytosol] + ATP [cytosol] + Gly-Phe [extracellular] -> ADP [cytosol] + Phosphate [cytosol] + H+ [cytosol] + Gly-Phe [cytosol]. Gly-Phe ABC transporters (EC 3.A.1.5.-), encoded by 1423776_._3_._peg_._2018 or 1423776_._3_._peg_._2016 or 1423776_._3_._peg_._2017 or (1423776_._3_._peg_._1007 or 1423776_._3_._peg_._1383 or 1423776_._3_._peg_._1385 or 1423776_._3_._peg_._1416 or 1423776_._3_._peg_._1417 or 1423776_._3_._peg_._1418 or 1423776_._3_._peg_._1497 or 1423776_._3_._peg_._1571 or 1423776_._3_._peg_._1589 or 1423776_._3_._peg_._1773 or 1423776_._3_._peg_._2008 or 1423776_._3_._peg_._2009 or 1423776_._3_._peg_._2010 or 1423776_._3_._peg_._2463 or 1423776_._3_._peg_._2465 or 1423776_._3_._peg_._2559 or 1423776_._3_._peg_._2560 or 1423776_._3_._peg_._316 or 1423776_._3_._peg_._317 or 1423776_._3_._peg_._3454 or 1423776_._3_._peg_._3583 or 1423776_._3_._peg_._3584 or 1423776_._3_._peg_._640 or 1423776_._3_._peg_._687 or 1423776_._3_._peg_._689).
- H+ [extracellular] + D-Serine [extracellular] <-> H+ [cytosol] + D-Serine [cytosol]. D-serine transport via proton symport (EC 2.A.3.1.-), encoded by 1423776_._3_._peg_._2739 or 1423776_._3_._peg_._2740 or 1423776_._3_._peg_._2741 or 1423776_._3_._peg_._327.
- L-Serine [extracellular] + H+ [extracellular] <-> L-Serine [cytosol] + H+ [cytosol]. SERt2 (EC 2.A.42.-.-), encoded by 1423776_._3_._peg_._2739 or 1423776_._3_._peg_._2740 or 1423776_._3_._peg_._2741 or 1423776_._3_._peg_._327.
- H+ [extracellular] + Xylose [extracellular] <-> H+ [cytosol] + Xylose [cytosol]. D-xylose transport in via proton symport, encoded by (1423776_._3_._peg_._2076 or 1423776_._3_._peg_._2077) or (1423776_._3_._peg_._298 or 1423776_._3_._peg_._299 or 1423776_._3_._peg_._3766 or 1423776_._3_._peg_._3767) or (1423776_._3_._peg_._1738 or 1423776_._3_._peg_._1739 or 1423776_._3_._peg_._3651).
- H2O [cytosol] + ATP [cytosol] + D-Methionine [extracellular] -> ADP [cytosol] + Phosphate [cytosol] + H+ [cytosol] + D-Methionine [cytosol]. D-methionine transport via ABC system (EC 7.4.2.j), encoded by (1423776_._3_._peg_._227 or 1423776_._3_._peg_._3016 or 1423776_._3_._peg_._3017 or 1423776_._3_._peg_._3018) and (1423776_._3_._peg_._231 or 1423776_._3_._peg_._3015).
- L-Aspartate [extracellular] + H+ [extracellular] <-> L-Aspartate [cytosol] + H+ [cytosol]. Aspartate-H+ symport, encoded by 1423776_._3_._peg_._3.
- H2O [cytosol] + ATP [cytosol] + Butyro-betaine [extracellular] -> ADP [cytosol] + Phosphate [cytosol] + H+ [cytosol] + Butyro-betaine [cytosol]. Butyro-betaine ABC transport, encoded by (1423776_._3_._peg_._1288 or 1423776_._3_._peg_._2937 or 1423776_._3_._peg_._2938) and (1423776_._3_._peg_._1288 or 1423776_._3_._peg_._2937 or 1423776_._3_._peg_._2938) and 1423776_._3_._peg_._2935.
- H2O [cytosol] + ATP [cytosol] + Gly-Cys [extracellular] -> ADP [cytosol] + Phosphate [cytosol] + H+ [cytosol] + Gly-Cys [cytosol]. Gly-Cys ABC transporters (EC 3.A.1.5.-), encoded by 1423776_._3_._peg_._2018 or 1423776_._3_._peg_._2016 or 1423776_._3_._peg_._2017 or (1423776_._3_._peg_._1007 or 1423776_._3_._peg_._1383 or 1423776_._3_._peg_._1385 or 1423776_._3_._peg_._1416 or 1423776_._3_._peg_._1417 or 1423776_._3_._peg_._1418 or 1423776_._3_._peg_._1497 or 1423776_._3_._peg_._1571 or 1423776_._3_._peg_._1589 or 1423776_._3_._peg_._1773 or 1423776_._3_._peg_._2008 or 1423776_._3_._peg_._2009 or 1423776_._3_._peg_._2010 or 1423776_._3_._peg_._2463 or 1423776_._3_._peg_._2465 or 1423776_._3_._peg_._2559 or 1423776_._3_._peg_._2560 or 1423776_._3_._peg_._316 or 1423776_._3_._peg_._317 or 1423776_._3_._peg_._3454 or 1423776_._3_._peg_._3583 or 1423776_._3_._peg_._3584 or 1423776_._3_._peg_._640 or 1423776_._3_._peg_._687 or 1423776_._3_._peg_._689).
- H+ [extracellular] + XAN [extracellular] <-> H+ [cytosol] + XAN [cytosol]. Xanthine ion-coupled transport (EC 2.A.40.-.-), encoded by 1423776_._3_._peg_._1394 or 1423776_._3_._peg_._1395 or 1423776_._3_._peg_._1396 or 1423776_._3_._peg_._3828 or 1423776_._3_._peg_._3829.
- H2O [cytosol] + ATP [cytosol] + Gly-Gln [extracellular] -> ADP [cytosol] + Phosphate [cytosol] + H+ [cytosol] + Gly-Gln [cytosol]. oligopeptide-transporting ATPase (EC 3.6.3.23, 3.A.1.5.-), encoded by 1423776_._3_._peg_._2018 or 1423776_._3_._peg_._2016 or 1423776_._3_._peg_._2017 or (1423776_._3_._peg_._1007 or 1423776_._3_._peg_._1383 or 1423776_._3_._peg_._1385 or 1423776_._3_._peg_._1416 or 1423776_._3_._peg_._1417 or 1423776_._3_._peg_._1418 or 1423776_._3_._peg_._1497 or 1423776_._3_._peg_._1571 or 1423776_._3_._peg_._1589 or 1423776_._3_._peg_._1773 or 1423776_._3_._peg_._2008 or 1423776_._3_._peg_._2009 or 1423776_._3_._peg_._2010 or 1423776_._3_._peg_._2463 or 1423776_._3_._peg_._2465 or 1423776_._3_._peg_._2559 or 1423776_._3_._peg_._2560 or 1423776_._3_._peg_._316 or 1423776_._3_._peg_._317 or 1423776_._3_._peg_._3454 or 1423776_._3_._peg_._3583 or 1423776_._3_._peg_._3584 or 1423776_._3_._peg_._640 or 1423776_._3_._peg_._687 or 1423776_._3_._peg_._689).
- H+ [extracellular] + Allantoin [extracellular] <-> H+ [cytosol] + Allantoin [cytosol]. allantoin transport in via proton symport, encoded by 1423776_._3_._peg_._1649 or 1423776_._3_._peg_._2090 or 1423776_._3_._peg_._2565 or 1423776_._3_._peg_._2566.
- H+ [extracellular] + Riboflavin [extracellular] <-> H+ [cytosol] + Riboflavin [cytosol]. riboflavin transport in via proton symport, encoded by 1423776_._3_._peg_._3302.
- H+ [extracellular] + D-Alanine [extracellular] <-> H+ [cytosol] + D-Alanine [cytosol]. D-alanine transport via proton symport (EC 2.A.3.1.-), encoded by (1423776_._3_._peg_._2739 or 1423776_._3_._peg_._2740 or 1423776_._3_._peg_._2741 or 1423776_._3_._peg_._327) or (1423776_._3_._peg_._2739 or 1423776_._3_._peg_._2740 or 1423776_._3_._peg_._2741 or 1423776_._3_._peg_._327).
- H+ [extracellular] + Galactose [extracellular] <-> H+ [cytosol] + Galactose [cytosol]. D-galactose transport in via proton symport, encoded by (1423776_._3_._peg_._2076 or 1423776_._3_._peg_._2077) or 1423776_._3_._peg_._67.

Subsystem: Transport